# Novobiocin biosynthesis - Mannheimia haemolytica 89010807N lktA-
KEGG pathway mhay00401
Organism: Mannheimia haemolytica 89010807N lktA- (Prokaryotes > Bacteria > other Gammaproteobacteria > Mannheimia)
Genes are placed on KEGG's reference pathway by orthology. The organism may not use every step.
Class: Metabolism > Biosynthesis of other secondary metabolites

Reactions
* L-Tyrosine <=> 3-(4-Hydroxyphenyl)pyruvate. L-Tyrosine + 2-Oxoglutarate <=> 3-(4-Hydroxyphenyl)pyruvate + L-Glutamate (R00734, EC 2.6.1.1, 2.6.1.9). Catalysed by aspartate aminotransferase: VK67_06935; histidinol-phosphate aminotransferase: VK67_02310, VK67_07785.
* Prephenate => 3-(4-Hydroxyphenyl)pyruvate. Prephenate + NAD+ <=> 3-(4-Hydroxyphenyl)pyruvate + CO2 + NADH + H+ (R01728, EC 1.3.1.12). Catalysed by chorismate mutase / prephenate dehydrogenase: VK67_03645.
